A KEGG organism pathway
Organism: Burkholderia cenocepacia J2315 (Prokaryotes > Bacteria > Betaproteobacteria > Burkholderia)
Genes are placed on KEGG's reference pathway by orthology. The organism may not use every step.

[Reaction sequence 1 (genes listed for only part of it)]
1. L-Aspartate => 4-Phospho-L-aspartate. ATP + L-Aspartate <=> ADP + 4-Phospho-L-aspartate (R00480, EC 2.7.2.4). Catalysed by aspartate kinase: ask (BCAL2146).
2. 4-Phospho-L-aspartate => L-Aspartate 4-semialdehyde. L-Aspartate 4-semialdehyde + Orthophosphate + NADP+ <=> 4-Phospho-L-aspartate + NADPH + H+ (R02291, EC 1.2.1.11). Catalysed by aspartate-semialdehyde dehydrogenase: asd (BCAM0986).
3. L-Aspartate 4-semialdehyde <=> L-Homoserine. L-Homoserine + NAD+ <=> L-Aspartate 4-semialdehyde + NADH + H+ (R01773, EC 1.1.1.3). Catalysed by homoserine dehydrogenase: hom (BCAL1926). Alternatively: L-Homoserine + NADP+ <=> L-Aspartate 4-semialdehyde + NADPH + H+ (R01775, EC 1.1.1.3). Catalysed by homoserine dehydrogenase: hom.
4. L-Homoserine <=> O-Succinyl-L-homoserine. Succinyl-CoA + L-Homoserine <=> CoA + O-Succinyl-L-homoserine (R01777, EC 2.3.1.46). Catalysed by homoserine O-acetyltransferase/O-succinyltransferase: metX (BCAL0493).
5. O-Succinyl-L-homoserine => L-Cystathionine. Reaction R03260. No gene is listed for this step.
6. From the product of step 3: L-Homoserine => O-Phospho-L-homoserine. Reaction R01771. No gene is listed for this step.
7. O-Phospho-L-homoserine => L-Cystathionine. Reaction R13363. No gene is listed for this step.
8. L-Cystathionine => L-Homocysteine. L-Cystathionine + H2O <=> L-Homocysteine + Ammonia + Pyruvate (R01286, EC 4.4.1.13). Catalysed by cysteine-S-conjugate beta-lyase: BCAL1853, metC (BCAM0463).
9. L-Homocysteine => L-Methionine. 5-Methyltetrahydrofolate + L-Homocysteine <=> Tetrahydrofolate + L-Methionine (R00946, EC 2.1.1.13). Catalysed by 5-methyltetrahydrofolate--homocysteine methyltransferase: metH1 (BCAL0681), metH2 (BCAL0682). Alternatively: 5-Methyltetrahydropteroyltri-L-glutamate + L-Homocysteine <=> Tetrahydropteroyltri-L-glutamate + L-Methionine (R04405, EC 2.1.1.14). Catalysed by 5-methyltetrahydropteroyltriglutamate--homocysteine methyltransferase: metE (BCAM2484).

[Reaction sequence 2 (genes listed for only part of it)]
1. L-Methionine => S-Adenosyl-L-methionine. Orthophosphate + Diphosphate + S-Adenosyl-L-methionine <=> ATP + L-Methionine + H2O (R00177, EC 2.5.1.6). Catalysed by S-adenosylmethionine synthetase: metK (BCAL0509).
2. S-Adenosyl-L-methionine => S-Adenosyl-L-homocysteine. Reaction R04858. No gene is listed for this step.
3. S-Adenosyl-L-homocysteine => L-Homocysteine. S-Adenosyl-L-homocysteine + H2O <=> Adenosine + L-Homocysteine (R00192, EC 3.13.2.1). Catalysed by adenosylhomocysteinase: ahcY (BCAL0145).
4. L-Serine + L-Homocysteine => L-Cystathionine. Reaction R01290. No gene is listed for this step.

[Further reactions]
- S-Adenosyl-L-methionine => S-Adenosylmethioninamine. S-Adenosyl-L-methionine + H+ <=> S-Adenosylmethioninamine + CO2 (R00178, EC 4.1.1.50). Catalysed by S-adenosylmethionine decarboxylase: speD (BCAM2082).
- S-Adenosylmethioninamine => 5'-Methylthioadenosine. S-Adenosylmethioninamine + Putrescine <=> 5'-Methylthioadenosine + Spermidine (R01920, EC 2.5.1.16). Catalysed by spermidine synthase: BCAL3390, BCAM2086, BCAS0456.
- 5'-Methylthioadenosine => 5-Methylthio-D-ribose. 5'-Methylthioadenosine + H2O <=> Adenine + 5-Methylthio-D-ribose (R01401, EC 3.2.2.9). Catalysed by adenosylhomocysteine nucleosidase: BCAL1450.
- 5'-Methylthioadenosine => S-Methyl-5-thio-D-ribose 1-phosphate. 5'-Methylthioadenosine + Orthophosphate <=> Adenine + S-Methyl-5-thio-D-ribose 1-phosphate (R01402, EC 2.4.2.28). Catalysed by purine-nucleoside/S-methyl-5'-thioadenosine phosphorylase / adenosine deaminase: BCAL1864.
- 4-Methylthio-2-oxobutanoic acid => L-Methionine. 4-Methylthio-2-oxobutanoic acid + L-Glutamate <=> L-Methionine + 2-Oxoglutarate (R07396, EC 2.6.1.57). Catalysed by aromatic-amino-acid transaminase: tyrB (BCAL2303), tyrB (BCAM1478).
- S-Adenosyl-L-homocysteine => S-Ribosyl-L-homocysteine. S-Adenosyl-L-homocysteine + H2O <=> S-Ribosyl-L-homocysteine + Adenine (R00194, EC 3.2.2.9). Catalysed by adenosylhomocysteine nucleosidase: BCAL1450.
- L-Serine <=> O-Acetyl-L-serine. L-Serine + Acetyl-CoA <=> O-Acetyl-L-serine + CoA (R00586, EC 2.3.1.30). Catalysed by serine O-acetyltransferase: BCAL2155, srpH (BCAM0053), BCAM0540.
- Methanethiol => L-Methionine. O-Acetyl-L-homoserine + Methanethiol <=> L-Methionine + Acetate (R00651, EC 2.5.1.49). Catalysed by O-acetylhomoserine (thiol)-lyase: BCAM0721.
- S-Adenosyl-L-methionine => N-Acyl-L-homoserine lactone + 5'-Methylthioadenosine. Acyl-[acyl-carrier protein] + S-Adenosyl-L-methionine <=> Acyl-carrier protein + 5'-Methylthioadenosine + N-Acyl-L-homoserine lactone (R08940, EC 2.3.1.184). Catalysed by acyl homoserine lactone synthase: cepI (BCAM1870); acyl homoserine lactone synthase: cciI (BCAM0239a).
- L-Homoserine => O-Acetyl-L-homoserine. Acetyl-CoA + L-Homoserine <=> CoA + O-Acetyl-L-homoserine (R01776, EC 2.3.1.31). Catalysed by homoserine O-acetyltransferase/O-succinyltransferase: metX.
- O-Acetyl-L-homoserine => L-Homocysteine. O-Acetyl-L-homoserine + Hydrogen sulfide <=> L-Homocysteine + Acetate (R01287, EC 2.5.1.49). Catalysed by O-acetylhomoserine (thiol)-lyase: BCAM0721.
- O-Acetyl-L-homoserine => L-Homocysteine. O-Acetyl-L-homoserine + Thiosulfate + Thioredoxin + H+ <=> L-Homocysteine + Sulfite + Thioredoxin disulfide + Acetate (R02026). Catalysed by O-acetylhomoserine (thiol)-lyase: BCAM0721.
- 2-Oxobutanoate <=> (S)-2-Aminobutanoate. (S)-2-Aminobutanoate + 2-Oxoglutarate <=> 2-Oxobutanoate + L-Glutamate (R10991, EC 2.6.1.42). Catalysed by branched-chain amino acid aminotransferase: ilvE (BCAL2844).
- (S)-2-Aminobutanoate => gamma-L-Glutamyl-L-2-aminobutyrate. ATP + L-Glutamate + (S)-2-Aminobutanoate <=> ADP + Orthophosphate + gamma-L-Glutamyl-L-2-aminobutyrate (R10993, EC 6.3.2.2). Catalysed by glutamate---cysteine ligase: BCAL0439, gshA (BCAL0731).
- O-Succinyl-L-homoserine => L-Homocysteine. O-Succinyl-L-homoserine + Hydrogen sulfide <=> L-Homocysteine + Succinate (R01288, EC 2.5.1.-). Catalysed by O-succinylhomoserine sulfhydrylase: metZ (BCAM0999).
- L-Cysteine <=> Pyruvate. L-Cysteine + H2O <=> Hydrogen sulfide + Pyruvate + Ammonia (R00782, EC 4.4.1.13). Catalysed by cysteine-S-conjugate beta-lyase: BCAL1853, metC.
- Mercaptopyruvate => Pyruvate. Mercaptopyruvate + Thioredoxin <=> Hydrogen sulfide + Pyruvate + Thioredoxin disulfide (R03105, EC 2.8.1.2). Catalysed by thiosulfate/3-mercaptopyruvate sulfurtransferase: BCAM0907.
- L-Cysteine <=> D-Cysteine (R00903, EC 5.1.1.10). Catalysed by amino-acid racemase: BCAL2215.
- L-Cystine => Thiocysteine. L-Cystine + H2O <=> Pyruvate + Ammonia + Thiocysteine (R02408, EC 4.4.1.13). Catalysed by cysteine-S-conjugate beta-lyase: BCAL1853, metC.
- L-Serine => Dehydroalanine. L-Serine <=> Dehydroalanine + H2O (R00590, EC 4.3.1.17). Catalysed by L-serine dehydratase: sdaA (BCAL0071), sdaB (BCAM2392); L-serine/L-threonine ammonia-lyase: BCAL1228.
- O-Phospho-L-serine <=> 3-Phosphonooxypyruvate. O-Phospho-L-serine + 2-Oxoglutarate <=> 3-Phosphonooxypyruvate + L-Glutamate (R04173, EC 2.6.1.52). Catalysed by phosphoserine aminotransferase: serC (BCAL2955).
- 3-Phosphonooxypyruvate <=> 3-Phospho-D-glycerate. 3-Phospho-D-glycerate + NAD+ <=> 3-Phosphonooxypyruvate + NADH + H+ (R01513, EC 1.1.1.95). Catalysed by D-3-phosphoglycerate dehydrogenase / 2-oxoglutarate reductase: BCAL0460, BCAM1715, serA (BCAM2587).
- 1-Aminocyclopropane-1-carboxylate => 2-Oxobutanoate. 1-Aminocyclopropane-1-carboxylate + H2O <=> 2-Oxobutanoate + Ammonia (R00997, EC 3.5.99.7). Catalysed by 1-aminocyclopropane-1-carboxylate deaminase: BCAM0385.
- O-Acetyl-L-serine => S-Sulfo-L-cysteine. O-Acetyl-L-serine + Thiosulfate <=> S-Sulfo-L-cysteine + Acetate (R03132, EC 2.5.1.144). Catalysed by S-sulfo-L-cysteine synthase (O-acetyl-L-serine-dependent): cysM (BCAL2942).
- L-Methionine S-oxide => L-Methionine. L-Methionine + Thioredoxin disulfide + H2O <=> L-Methionine S-oxide + Thioredoxin (R02025, EC 1.8.4.14). Catalysed by L-methionine (R)-S-oxide reductase: BCAL1026, BCAL2846.
- (2R)-3-Sulfolactate <=> 3-Sulfopyruvate. (2R)-3-Sulfolactate + NAD+ <=> 3-Sulfopyruvate + NADH + H+ (R07136, EC 1.1.1.37). Catalysed by malate dehydrogenase: mdh (BCAM0965).

The pathway described above: Cysteine and methionine metabolism - Burkholderia cenocepacia J2315
KEGG pathway bcj00270
Class: Metabolism > Amino acid metabolism
